Pathway: Ribosome - Cutibacterium acnes TypeIA2 P.acn17
KEGG pathway pav03010
Organism: Cutibacterium acnes TypeIA2 P.acn17 (Prokaryotes > Bacteria > Actinomycetota > Cutibacterium)
Projected from a reference pathway through KEGG orthologs, so not all of it need apply to this organism.
Only part of this genome's gene assignments is listed here.
Class: Genetic Information Processing > Translation

Genes
  rplJ (TIA2EST22_09230): large subunit ribosomal protein L10 [K02864]
  TIA2EST22_09045: ribosomal protein L18 [K02881]
  rplU (TIA2EST22_04160): large subunit ribosomal protein L21 [K02888]
  rplV (TIA2EST22_09100): large subunit ribosomal protein L22 [K02890]
  rplW (TIA2EST22_09115): large subunit ribosomal protein L23 [K02892]
  rplX (TIA2EST22_09070): large subunit ribosomal protein L24 [K02895]
  rpmA (TIA2EST22_04165): large subunit ribosomal protein L27 [K02899]
  rpmD (TIA2EST22_09035): large subunit ribosomal protein L30 [K02907]
  TIA2EST22_06235: ribosomal protein L31 [K02909]
  rpmG (TIA2EST22_10545): 50S ribosomal protein L33 [K02913]
  TIA2EST22_11645: ribosomal protein L34 [K02914]
  rpmI (TIA2EST22_07040): large subunit ribosomal protein L35 [K02916]
  rplE (TIA2EST22_09065): large subunit ribosomal protein L5 [K02931]
  rplL (TIA2EST22_09225): large subunit ribosomal protein L7/L12 [K02935]
  rpsA (TIA2EST22_03935): small subunit ribosomal protein S1 [K02945]
  rpsL (TIA2EST22_09195): small subunit ribosomal protein S12 [K02950]
  rpsM (TIA2EST22_08970): small subunit ribosomal protein S13 [K02952]
  rpsR (TIA2EST22_10915): small subunit ribosomal protein S18 [K02963]
  rpsS (TIA2EST22_09105): small subunit ribosomal protein S19 [K02965]
  rpsC (TIA2EST22_09095): small subunit ribosomal protein S3 [K02982]
  rpsD (TIA2EST22_08960): small subunit ribosomal protein S4 [K02986]
  rpsE (TIA2EST22_09040): small subunit ribosomal protein S5 [K02988]
  rpsF (TIA2EST22_10925): small subunit ribosomal protein S6 [K02990]
  TIA2EST22_09190: ribosomal protein S7 [K02992]
  rpsH (TIA2EST22_09055): small subunit ribosomal protein S8 [K02994]
  rpsI (TIA2EST22_08840): small subunit ribosomal protein S9 [K02996]
